One subsystem of AGORA2 Enterococcus faecium E1620, a genome-scale metabolic model of Enterococcus faecium E1620, version 2.01: 19 reactions and 2 genes.

- chorismate <=> Isochorismate in the cytosol. isochorismate synthase (EC 5.4.99.6), no gene assigned.
- 2-Oxoglutarate + H+ + Isochorismate <=> 2-Succinyl-6-hydroxy-2,4-cyclohexadiene-1-carboxylate + CO2 + Pyruvate in the cytosol. 2 succinyl 6 hydroxy 2 4 cyclohexadiene 1 carboxylate synthase (EC 4.2.99.20, 2.2.1.9), no gene assigned.
- 2-Succinyl-6-hydroxy-2,4-cyclohexadiene-1-carboxylate => H2O + o-Succinylbenzoate in the cytosol. O-succinylbenzoate-CoA synthase (EC 4.2.1.-), no gene assigned.
- ATP + CoA + o-Succinylbenzoate => AMP + Diphosphate + O-Succinylbenzoyl-CoA in the cytosol. o-succinylbenzoate-CoA ligase (EC 6.2.1.26), no gene assigned.
- H+ + O-Succinylbenzoyl-CoA => 1,4-Dihydroxy-2-naphthoyl-CoA + H2O in the cytosol. 1,4-dihydroxy-2-naphthoyl-CoA synthase, no gene assigned.
- 1,4-Dihydroxy-2-naphthoyl-CoA + H2O => CoA + 1,4-Dihydroxy-2-naphthoate + H+ in the cytosol. 1,4-dihydroxy-2-naphthoyl-CoA hydrolase, no gene assigned.
- 1,4-Dihydroxy-2-naphthoate + all-trans-Octaprenyl diphosphate => 2-Demethylmenaquinone 8 + CO2 + H+ + Diphosphate in the cytosol. 1,4-dihydroxy-2-naphthoate octaprenyltransferase, encoded by 1138904.3.2108.peg.
- 2-Demethylmenaquinone 8 + S-Adenosyl-L-methionine <=> S-Adenosyl-L-homocysteine + H+ + Menaquinone 8 in the cytosol. S-adenosylmethione:2-demthylmenaquinone methyltransferase (menaquinone 8), no gene assigned.
- S-Adenosyl-L-homocysteine + Menaquinol 7 + NADP+ => 2-Demethylmenaquinone 7 + S-Adenosyl-L-methionine + NADPH in the cytosol. S-adenosylmethione,2-demthylmenaquinone methyltransferase (menaquinone 7), no gene assigned.
- 2-Demethylmenaquinone 7 + CO2 + NADH + Diphosphate => 1,4-Dihydroxy-2-naphthoate + all-trans-Heptaprenyl diphosphate + NAD+ in the cytosol. 1,4-dihydroxy-2-naphthoate polyprenyltransferase (EC 2.5.1.74), no gene assigned.
- 1,4-Dihydroxy-2-naphthoate + H+ + all-trans-Octaprenyl diphosphate => 2-Demethylmenaquinol 8 + CO2 + Diphosphate in the cytosol. 1,4-dihydroxy-2-naphthoate octaprenyltransferase (EC 2.5.1.74), no gene assigned.
- 2-Demethylmenaquinol 8 + S-Adenosyl-L-methionine => S-Adenosyl-L-homocysteine + H+ + Menaquinol 8 in the cytosol. S-adenosylmethione:2-demthylmenaquinole methyltransferase (menaquinone 8) (EC 2.1.1.163), no gene assigned.
- 2-Octaprenyl-3-methyl-5-hydroxy-6-methoxy-1,4-benzoquinol + S-Adenosyl-L-methionine => S-Adenosyl-L-homocysteine + H+ + Ubiquinol-8 in the cytosol. 3-Dimethylubiquinonol 3-methyltransferase (EC 2.1.1.64), no gene assigned.
- 2-Octaprenyl-6-methoxy-1,4-benzoquinol + S-Adenosyl-L-methionine => 2-Octaprenyl-3-methyl-6-methoxy- 1,4-benzoquinol + S-Adenosyl-L-homocysteine + H+ in the cytosol. 2-Octaprenyl-6-methoxy-benzoquinol methylase (EC 2.1.1.201), no gene assigned.
- 2-Octaprenyl-3-methyl-6-methoxy- 1,4-benzoquinol + 2 ATP + 3 H2O + NAD+ => 2-Octaprenyl-3-methyl-5-hydroxy-6-methoxy-1,4-benzoquinol + 2 ADP + 3 H+ + NADH + 2 phosphate in the cytosol. 2-Octaprenyl-3-methyl-6-methoxy-1,4-benzoquinol hydroxylase (anaerobic) (EC 1.14.13.-), no gene assigned.
- O-Succinylbenzoyl-CoA => CoA + 1,4-Dihydroxy-2-naphthoate in the cytosol. naphthoate synthase (EC 4.1.3.36), no gene assigned.
- 2-Octaprenyl-6-methoxyphenol + 2 ATP + 3 H2O + NAD+ => 2-Octaprenyl-6-methoxy-1,4-benzoquinol + 2 ADP + 3 H+ + NADH + 2 phosphate in the cytosol. 2-octaprenyl-6-methoxyphenol hydroxylase (anaerobic) (EC 1.14.13.-), no gene assigned.
- 3-Octaprenyl-4-hydroxybenzoate + H+ => 2-Octaprenylphenol + CO2 in the cytosol. Octaprenyl-hydroxybenzoate decarboxylase (EC 4.1.1.-), encoded by 1138904.3.690_6.peg.
- 2-Octaprenylphenol + 2 ATP + 3 H2O + NAD+ => 2-Octaprenyl-6-hydroxyphenol + 2 ADP + 3 H+ + NADH + 2 phosphate in the cytosol. 2-Octaprenylphenol hydroxylase (anaerobic), no gene assigned.

Subsystem: Ubiquinone and other terpenoid-quinone biosynthesis